Biosynthesis of secondary metabolites - Stutzerimonas balearica (part 3 of 3)
KEGG pathway pbm01110
Organism: Stutzerimonas balearica (Prokaryotes > Bacteria > other Gammaproteobacteria > Stutzerimonas)
The steps and any description are KEGG's general ones. This genome's genes are matched to them by orthology.

Further reactions:
* 1,2-Diacyl-sn-glycerol <=> Phosphatidate. ATP + 1,2-Diacyl-sn-glycerol <=> ADP + Phosphatidate (R02240, EC 2.7.1.107). Catalysed by diacylglycerol kinase (ATP): CL52_03825, CL52_19425.
* ADP <=> ATP. ATP + NDP <=> ADP + Nucleoside triphosphate (R00331, EC 2.7.4.6). Catalysed by nucleoside-diphosphate kinase: CL52_06045.
* L-Glutamate 5-semialdehyde <=> L-Glutamyl 5-phosphate. L-Glutamate 5-semialdehyde + Orthophosphate + NADP+ <=> L-Glutamyl 5-phosphate + NADPH + H+ (R03313, EC 1.2.1.41). Catalysed by glutamate-5-semialdehyde dehydrogenase: CL52_18220.
* N-Acetyl-L-glutamate 5-semialdehyde <=> N-Acetyl-L-glutamate 5-phosphate. N-Acetyl-L-glutamate 5-semialdehyde + Orthophosphate + NADP+ <=> N-Acetyl-L-glutamate 5-phosphate + NADPH + H+ (R03443, EC 1.2.1.38). Catalysed by N-acetyl-gamma-glutamyl-phosphate reductase: CL52_17850.
* L-Ornithine <=> Putrescine. L-Ornithine <=> Putrescine + CO2 (R00670, EC 4.1.1.17). Catalysed by ornithine decarboxylase: CL52_04250.
* S-Adenosylmethioninamine + Putrescine <=> Spermidine. S-Adenosylmethioninamine + Putrescine <=> 5'-Methylthioadenosine + Spermidine (R01920, EC 2.5.1.16). Catalysed by spermidine synthase: CL52_07985.
* sn-Glycerol 3-phosphate <=> Glycerone phosphate. sn-Glycerol 3-phosphate + NAD+ <=> Glycerone phosphate + NADH + H+ (R00842, EC 1.1.1.94). Catalysed by glycerol-3-phosphate dehydrogenase (NAD(P)+): CL52_08380.
* sn-Glycerol 3-phosphate <=> Glycerone phosphate. sn-Glycerol 3-phosphate + NADP+ <=> Glycerone phosphate + NADPH + H+ (R00844, EC 1.1.1.94). Catalysed by glycerol-3-phosphate dehydrogenase (NAD(P)+): CL52_08380.
* sn-Glycerol 3-phosphate <=> Glycerone phosphate. sn-Glycerol 3-phosphate + FAD <=> Glycerone phosphate + FADH2 (R00848, EC 1.1.5.3). Catalysed by glycerol-3-phosphate dehydrogenase: glpD (CL52_05835), glpD (CL52_12720).
* sn-Glycerol 3-phosphate <=> 1-Acyl-sn-glycerol 3-phosphate. sn-Glycerol 3-phosphate + Acyl-CoA <=> 1-Acyl-sn-glycerol 3-phosphate + CoA (R00851, EC 2.3.1.15). Catalysed by glycerol-3-phosphate O-acyltransferase: CL52_06460.
* sn-Glycerol 3-phosphate <=> 1-Acyl-sn-glycerol 3-phosphate. Acyl phosphate + sn-Glycerol 3-phosphate <=> 1-Acyl-sn-glycerol 3-phosphate + Orthophosphate (R12241, EC 2.3.1.275). Catalysed by acyl phosphate:glycerol-3-phosphate acyltransferase: CL52_02780.
* D-Ribulose 5-phosphate <=> D-Xylulose 5-phosphate (R01529, EC 5.1.3.1). Catalysed by ribulose-phosphate 3-epimerase: CL52_02870.
* 2-Polyprenyl-6-methoxyphenol <=> 2-Polyprenyl-6-methoxy-1,4-benzoquinone. 2-Polyprenyl-6-methoxyphenol + Oxygen <=> 2-Polyprenyl-6-methoxy-1,4-benzoquinone + H2O (R08773, EC 1.14.13.-). Catalysed by 2-octaprenyl-6-methoxyphenol hydroxylase: CL52_01240.
* 2-Polyprenyl-6-methoxy-1,4-benzoquinone <=> 2-Polyprenyl-3-methyl-6-methoxy-1,4-benzoquinone. 2-Polyprenyl-6-methoxy-1,4-benzoquinone + S-Adenosyl-L-methionine <=> 2-Polyprenyl-3-methyl-6-methoxy-1,4-benzoquinone + S-Adenosyl-L-homocysteine (R08774). Catalysed by demethylmenaquinone methyltransferase / 2-methoxy-6-polyprenyl-1,4-benzoquinol methylase: ubiE.
* 2-Polyprenyl-3-methyl-6-methoxy-1,4-benzoquinone <=> 2-Polyprenyl-3-methyl-5-hydroxy-6-methoxy-1,4-benzoquinone. 2-Polyprenyl-3-methyl-6-methoxy-1,4-benzoquinone + Reduced acceptor + Oxygen <=> 2-Polyprenyl-3-methyl-5-hydroxy-6-methoxy-1,4-benzoquinone + Acceptor + H2O (R08775, EC 1.14.13.-). Catalysed by 3-demethoxyubiquinol 3-hydroxylase: CL52_17880.
* D-Fructose 6-phosphate <=> D-Fructose 1,6-bisphosphate. ATP + D-Fructose 6-phosphate <=> ADP + D-Fructose 1,6-bisphosphate (R00756, EC 2.7.1.11). Catalysed by 6-phosphofructokinase 2: CL52_11390.
* D-Fructose 1,6-bisphosphate <=> Glycerone phosphate + D-Glyceraldehyde 3-phosphate (R01068, EC 4.1.2.13). Catalysed by fructose-bisphosphate aldolase, class II: CL52_18795.
* D-Glyceraldehyde 3-phosphate <=> Glycerone phosphate (R01015, EC 5.3.1.1). Catalysed by triosephosphate isomerase (TIM): CL52_04475.
* D-Glyceraldehyde 3-phosphate <=> 3-Phospho-D-glyceroyl phosphate. D-Glyceraldehyde 3-phosphate + Orthophosphate + NAD+ <=> 3-Phospho-D-glyceroyl phosphate + NADH + H+ (R01061, EC 1.2.1.12). Catalysed by glyceraldehyde 3-phosphate dehydrogenase (phosphorylating): gapA (CL52_02265), CL52_07140.
* D-Glyceraldehyde 3-phosphate + D-Fructose 6-phosphate <=> D-Erythrose 4-phosphate + D-Xylulose 5-phosphate. D-Fructose 6-phosphate + D-Glyceraldehyde 3-phosphate <=> D-Erythrose 4-phosphate + D-Xylulose 5-phosphate (R01067, EC 2.2.1.1). Catalysed by transketolase: CL52_18820.
* D-Glyceraldehyde 3-phosphate + Sedoheptulose 7-phosphate <=> D-Xylulose 5-phosphate + D-Ribose 5-phosphate. Sedoheptulose 7-phosphate + D-Glyceraldehyde 3-phosphate <=> D-Ribose 5-phosphate + D-Xylulose 5-phosphate (R01641, EC 2.2.1.1). Catalysed by transketolase: CL52_18820.
* D-Ribose 5-phosphate <=> 5-Phospho-alpha-D-ribose 1-diphosphate. ATP + D-Ribose 5-phosphate <=> AMP + 5-Phospho-alpha-D-ribose 1-diphosphate (R01049, EC 2.7.6.1). Catalysed by ribose-phosphate pyrophosphokinase: CL52_03295, CL52_05110, CL52_17160.
* D-Ribose 5-phosphate <=> D-Ribulose 5-phosphate (R01056, EC 5.3.1.6). Catalysed by ribose 5-phosphate isomerase A: CL52_01860.
* D-Glyceraldehyde 3-phosphate + Sedoheptulose 7-phosphate <=> D-Erythrose 4-phosphate + D-Fructose 6-phosphate. Sedoheptulose 7-phosphate + D-Glyceraldehyde 3-phosphate <=> D-Erythrose 4-phosphate + D-Fructose 6-phosphate (R08575, EC 2.2.1.2). Catalysed by transaldolase: CL52_10630.
* D-Fructose 6-phosphate <=> D-Fructose 1,6-bisphosphate. D-Fructose 1,6-bisphosphate + H2O <=> D-Fructose 6-phosphate + Orthophosphate (R00762, EC 3.1.3.11). Catalysed by fructose-1,6-bisphosphatase I: CL52_01530.
* L-2-Aminoadipate <=> 2-Oxoadipate. L-2-Aminoadipate + 2-Oxoglutarate <=> 2-Oxoadipate + L-Glutamate (R01939, EC 2.6.1.39). Catalysed by 2-aminoadipate transaminase: CL52_07905.
* 2-Oxoadipate <=> Glutaryl-CoA. 2-Oxoadipate + CoA + NAD+ <=> Glutaryl-CoA + CO2 + NADH + H+ (R01933, EC 1.2.1.-). Catalysed by dihydrolipoyl dehydrogenase: CL52_08290; 2-oxoglutarate dehydrogenase E2 component (dihydrolipoamide succinyltransferase): CL52_08285.
* Glutaryl-CoA <=> Crotonoyl-CoA. Glutaryl-CoA + Electron-transferring flavoprotein <=> Crotonoyl-CoA + Reduced electron-transferring flavoprotein + CO2 (R02488, EC 1.3.8.6). Catalysed by glutaryl-CoA dehydrogenase: CL52_02045.
* Indole <=> L-Tryptophan. L-Serine + Indole <=> L-Tryptophan + H2O (R00674, EC 4.2.1.20). Catalysed by tryptophan synthase alpha chain: trpA; tryptophan synthase beta chain: CL52_00250, CL52_11950.
* S-Adenosyl-L-methionine <=> S-Adenosylmethioninamine. S-Adenosyl-L-methionine + H+ <=> S-Adenosylmethioninamine + CO2 (R00178, EC 4.1.1.50). Catalysed by S-adenosylmethionine decarboxylase: CL52_02910.
* Urea <=> Urea-1-carboxylate. ATP + Urea + HCO3- <=> ADP + Orthophosphate + Urea-1-carboxylate (R00774, EC 6.3.4.6). Catalysed by urea/guanidine carboxylase: CL52_00620.
* Urea-1-carboxylate <=> CO2. Urea-1-carboxylate + H2O <=> 2 CO2 + 2 Ammonia (R00005, EC 3.5.1.54). Catalysed by allophanate hydrolase: CL52_00625.
* L-Arginine <=> L-Citrulline. L-Arginine + H2O <=> L-Citrulline + Ammonia (R00552, EC 3.5.3.6). Catalysed by arginine deiminase: CL52_08865.
* L-Arginine <=> Agmatine. L-Arginine <=> Agmatine + CO2 (R00566, EC 4.1.1.19). Catalysed by arginine decarboxylase: CL52_09140; arginine decarboxylase: CL52_04160.
* Agmatine <=> N-Carbamoylputrescine. Agmatine + H2O <=> N-Carbamoylputrescine + Ammonia (R01416, EC 3.5.3.12). Catalysed by agmatine deiminase: CL52_20000.
* Prephenate <=> 3-(4-Hydroxyphenyl)pyruvate. Prephenate + NAD+ <=> 3-(4-Hydroxyphenyl)pyruvate + CO2 + NADH + H+ (R01728, EC 1.3.1.12). Catalysed by cyclohexadieny/prephenate dehydrogenase / 3-phosphoshikimate 1-carboxyvinyltransferase: CL52_07885.
* Isocitrate <=> Oxalosuccinate. Isocitrate + NADP+ <=> Oxalosuccinate + NADPH + H+ (R01899, EC 1.1.1.42). Catalysed by isocitrate dehydrogenase: CL52_10265, CL52_10270.
* Oxalosuccinate <=> 2-Oxoglutarate. Oxalosuccinate <=> 2-Oxoglutarate + CO2 (R00268, EC 1.1.1.42). Catalysed by isocitrate dehydrogenase: CL52_10265, CL52_10270.
* (S)-Malate <=> Oxaloacetate. (S)-Malate + Quinone <=> Oxaloacetate + Hydroquinone (R00361, EC 1.1.5.4). Catalysed by malate dehydrogenase (quinone): CL52_15870.
* (S)-Malate <=> Fumarate. (S)-Malate <=> Fumarate + H2O (R01082, EC 4.2.1.2). Catalysed by fumarate hydratase, class I: CL52_15670; fumarate hydratase, class II: CL52_10860.
* D-Glucose 1-phosphate <=> alpha-D-Glucose 6-phosphate (R00959, EC 5.4.2.2). Catalysed by phosphoglucomutase: CL52_00180; phosphomannomutase / phosphoglucomutase: CL52_02170.
* alpha-D-Glucose 6-phosphate <=> beta-D-Glucose 6-phosphate (R02739, EC 5.1.3.15, 5.3.1.9). Catalysed by glucose-6-phosphate 1-epimerase: CL52_01000; glucose-6-phosphate isomerase: CL52_04555.
* beta-D-Glucose 6-phosphate <=> D-Glucono-1,5-lactone 6-phosphate. beta-D-Glucose 6-phosphate + NADP+ <=> D-Glucono-1,5-lactone 6-phosphate + NADPH + H+ (R02736, EC 1.1.1.363, 1.1.1.49). Catalysed by glucose-6-phosphate 1-dehydrogenase: CL52_07790, CL52_16840, CL52_19805.
* D-Glucono-1,5-lactone 6-phosphate <=> 6-Phospho-D-gluconate. D-Glucono-1,5-lactone 6-phosphate + H2O <=> 6-Phospho-D-gluconate (R02035, EC 3.1.1.31). Catalysed by 6-phosphogluconolactonase: CL52_07795, CL52_16835; 6-phosphogluconolactonase: CL52_00330.
* beta-D-Glucose 6-phosphate <=> D-Glucono-1,5-lactone 6-phosphate. beta-D-Glucose 6-phosphate + NAD+ <=> D-Glucono-1,5-lactone 6-phosphate + NADH + H+ (R10907, EC 1.1.1.363). Catalysed by glucose-6-phosphate 1-dehydrogenase: CL52_07790, CL52_16840, CL52_19805.
* alpha-D-Glucose 6-phosphate <=> beta-D-Fructose 6-phosphate (R02740, EC 5.3.1.9). Catalysed by glucose-6-phosphate isomerase: CL52_04555.
* alpha-D-Glucose 6-phosphate <=> D-Fructose 6-phosphate (R13199, EC 5.3.1.9). Catalysed by glucose-6-phosphate isomerase: CL52_04555.
* D-Glucose 1-phosphate <=> D-Glucose 6-phosphate (R08639, EC 5.4.2.2). Catalysed by phosphoglucomutase: CL52_00180; phosphomannomutase / phosphoglucomutase: CL52_02170.
* D-Glucose 6-phosphate <=> D-Glucose. ATP + D-Glucose <=> ADP + D-Glucose 6-phosphate (R00299, EC 2.7.1.2). Catalysed by glucokinase: CL52_07750.
* D-Gluconic acid <=> 6-Phospho-D-gluconate. ATP + D-Gluconic acid <=> ADP + 6-Phospho-D-gluconate (R01737, EC 2.7.1.12). Catalysed by gluconokinase: CL52_09380.
* D-Glucose <=> D-Glucono-1,5-lactone. D-Glucose + Ubiquinone <=> D-Glucono-1,5-lactone + Ubiquinol (R06620, EC 1.1.5.2). Catalysed by quinoprotein glucose dehydrogenase: CL52_04230, CL52_13240, CL52_18010.
* D-Glucose 6-phosphate <=> D-Fructose 6-phosphate (R00771, EC 5.3.1.9). Catalysed by glucose-6-phosphate isomerase: CL52_04555.
* 1D-myo-Inositol 3-phosphate <=> myo-Inositol. 1D-myo-Inositol 3-phosphate + H2O <=> myo-Inositol + Orthophosphate (R01187, EC 3.1.3.25). Catalysed by myo-inositol-1(or 4)-monophosphatase: CL52_05990, CL52_12765.
* Starch <=> D-Glucose 1-phosphate. Starch + Orthophosphate <=> Amylose + D-Glucose 1-phosphate (R02111, EC 2.4.1.1). Catalysed by glycogen phosphorylase: CL52_01525, CL52_19650; 4-alpha-glucanotransferase: CL52_09520.
* Starch <=> Maltose + Dextrin. Starch <=> Dextrin + Maltose (R02112, EC 3.2.1.1). Catalysed by alpha-amylase: CL52_16785; maltose alpha-D-glucosyltransferase / alpha-amylase: CL52_09060.
* Maltodextrin <=> Maltose. Maltodextrin + H2O <=> Maltose (R11262, EC 3.2.1.1). Catalysed by alpha-amylase: CL52_16785; maltose alpha-D-glucosyltransferase / alpha-amylase: CL52_09060.
* alpha,alpha-Trehalose <=> D-Glucose. alpha,alpha-Trehalose + H2O <=> 2 D-Glucose (R00010, EC 3.2.1.28). Catalysed by alpha,alpha-trehalase: treF (CL52_18680).
* L-Homoserine <=> O-Succinyl-L-homoserine. Succinyl-CoA + L-Homoserine <=> CoA + O-Succinyl-L-homoserine (R01777, EC 2.3.1.46). Catalysed by homoserine O-acetyltransferase/O-succinyltransferase: metX (CL52_19075).
* Succinate <=> Succinyl-CoA. ATP + Succinate + CoA <=> ADP + Orthophosphate + Succinyl-CoA (R00405, EC 6.2.1.5). Catalysed by succinyl-CoA synthetase alpha subunit: CL52_08300; succinyl-CoA synthetase beta subunit: sucC (CL52_08295).
* Succinate <=> Fumarate. Quinone + Succinate <=> Hydroquinone + Fumarate (R02164, EC 1.3.5.1). Catalysed by succinate dehydrogenase flavoprotein subunit: sdhA (CL52_08270); succinate dehydrogenase iron-sulfur subunit: sdhB (CL52_08275); succinate dehydrogenase cytochrome b subunit: CL52_08260; succinate dehydrogenase membrane anchor subunit: CL52_08265.
* Succinate <=> Succinyl-CoA. Succinyl-CoA + Acetate <=> Acetyl-CoA + Succinate (R10343, EC 2.8.3.18). Catalysed by succinyl-CoA:acetate CoA-transferase: CL52_13780, CL52_18020.
* L-Threonine <=> Glycine. L-Threonine <=> Glycine + Acetaldehyde (R00751, EC 4.1.2.48). Catalysed by threonine aldolase: CL52_08780.
* L-Threonine <=> 2-Oxobutanoate. L-Threonine <=> 2-Oxobutanoate + Ammonia (R00996, EC 4.3.1.19). Catalysed by threonine dehydratase: CL52_01865.
* Fe-coproporphyrin III <=> Coproporphyrin III. Fe-coproporphyrin III + 2 H+ <=> Coproporphyrin III + Fe2+ (R11329, EC 4.99.1.9). Catalysed by protoporphyrin/coproporphyrin ferrochelatase: CL52_09910.
* Aminofructose 6-phosphate <=> Iminoerythrose 4-phosphate. Aminofructose 6-phosphate + D-Ribose 5-phosphate <=> Iminoerythrose 4-phosphate + Sedoheptulose 7-phosphate (R06590, EC 2.2.1.1). Catalysed by transketolase: CL52_18820.
* AMP <=> ADP. ATP + AMP <=> 2 ADP (R00127, EC 2.7.4.3). Catalysed by adenylate kinase: CL52_06300.
* IMP <=> 1-(5'-Phosphoribosyl)-5-formamido-4-imidazolecarboxamide. IMP + H2O <=> 1-(5'-Phosphoribosyl)-5-formamido-4-imidazolecarboxamide (R01127, EC 3.5.4.10). Catalysed by phosphoribosylaminoimidazolecarboxamide formyltransferase / IMP cyclohydrolase: purH (CL52_04660).
* IMP <=> Xanthosine 5'-phosphate. IMP + NAD+ + H2O <=> Xanthosine 5'-phosphate + NADH + H+ (R01130, EC 1.1.1.205). Catalysed by IMP dehydrogenase: CL52_06170.
* Xanthosine 5'-phosphate <=> Xanthine. Xanthosine 5'-phosphate + Diphosphate <=> Xanthine + 5-Phospho-alpha-D-ribose 1-diphosphate (R02142, EC 2.4.2.22, 2.4.2.8). Catalysed by hypoxanthine phosphoribosyltransferase: CL52_05180; xanthine phosphoribosyltransferase: CL52_02255.
* Xanthosine 5'-phosphate <=> Xanthosine. Xanthosine 5'-phosphate + H2O <=> Xanthosine + Orthophosphate (R02719, EC 3.1.3.5). Catalysed by 5'/3'-nucleotidase: CL52_12840.
* Xanthosine <=> Xanthine. Xanthosine + Orthophosphate <=> Xanthine + alpha-D-Ribose 1-phosphate (R02297, EC 2.4.2.1). Catalysed by purine/pyrimidine-nucleoside phosphorylase: CL52_08245.
* L-Asparagine <=> L-Aspartate. L-Asparagine + H2O <=> L-Aspartate + Ammonia (R00485, EC 3.5.1.1). Catalysed by L-asparaginase: CL52_11595, CL52_19755.
* Sulfate <=> Adenylyl sulfate. ATP + Sulfate <=> Diphosphate + Adenylyl sulfate (R00529, EC 2.7.7.4). Catalysed by bifunctional enzyme CysN/CysC: CL52_16105; sulfate adenylyltransferase subunit 2: CL52_16110.
* L-Asparagine <=> L-Aspartate. ATP + L-Aspartate + L-Glutamine + H2O <=> AMP + Diphosphate + L-Asparagine + L-Glutamate (R00578, EC 6.3.5.4). Catalysed by asparagine synthase (glutamine-hydrolysing): CL52_07010.
* N-Acetylornithine <=> L-Ornithine. N-Acetylornithine + H2O <=> Acetate + L-Ornithine (R00669, EC 3.5.1.16). Catalysed by acetylornithine deacetylase: CL52_19495.
* Ethanol <=> Acetaldehyde. Ethanol + NADP+ <=> Acetaldehyde + NADPH + H+ (R00746, EC 1.1.1.2). Catalysed by alcohol dehydrogenase (NADP+): CL52_06125.
* Ethanol <=> Acetaldehyde. Ethanol + NAD+ <=> Acetaldehyde + NADH + H+ (R00754, EC 1.1.1.1). Catalysed by S-(hydroxymethyl)glutathione dehydrogenase / alcohol dehydrogenase: CL52_10505, CL52_12870; alcohol dehydrogenase, propanol-preferring: CL52_00760, CL52_17355.
* 5-Phosphoribosylamine <=> 5-Phospho-alpha-D-ribose 1-diphosphate. 5-Phosphoribosylamine + Diphosphate + L-Glutamate <=> L-Glutamine + 5-Phospho-alpha-D-ribose 1-diphosphate + H2O (R01072, EC 2.4.2.14). Catalysed by amidophosphoribosyltransferase: CL52_11650.
* L-Leucine <=> 4-Methyl-2-oxopentanoate. L-Leucine + H2O + NAD+ <=> 4-Methyl-2-oxopentanoate + Ammonia + NADH + H+ (R01088, EC 1.4.1.9). Catalysed by leucine dehydrogenase: CL52_17110.
* L-Leucine <=> 4-Methyl-2-oxopentanoate. L-Leucine + 2-Oxoglutarate <=> 4-Methyl-2-oxopentanoate + L-Glutamate (R01090, EC 2.6.1.42). Catalysed by branched-chain amino acid aminotransferase: CL52_18500.
* Butanoyl-CoA <=> Crotonoyl-CoA. Butanoyl-CoA + FAD <=> FADH2 + Crotonoyl-CoA (R01175, EC 1.3.8.1, 1.3.8.7). Catalysed by butyryl-CoA dehydrogenase: CL52_10095; acyl-CoA dehydrogenase: CL52_09405, CL52_10790, CL52_16985.
* beta-D-Glucose <=> beta-D-Glucose 6-phosphate. ATP + beta-D-Glucose <=> ADP + beta-D-Glucose 6-phosphate (R01600, EC 2.7.1.2). Catalysed by glucokinase: CL52_07750.
* Apo-[acyl-carrier protein] <=> Acyl-carrier protein. CoA + Apo-[acyl-carrier protein] <=> Adenosine 3',5'-bisphosphate + Acyl-carrier protein (R01625, EC 2.7.8.7). Catalysed by enterobactin synthetase component D / holo-[acyl-carrier protein] synthase: CL52_10875.
* alpha-D-Glucose <=> alpha-D-Glucose 6-phosphate. ATP + alpha-D-Glucose <=> ADP + alpha-D-Glucose 6-phosphate (R01786, EC 2.7.1.2). Catalysed by glucokinase: CL52_07750.
* (S)-3-Hydroxybutanoyl-CoA <=> Acetoacetyl-CoA. (S)-3-Hydroxybutanoyl-CoA + NAD+ <=> Acetoacetyl-CoA + NADH + H+ (R01975, EC 1.1.1.35). Catalysed by 3-hydroxyacyl-CoA dehydrogenase / enoyl-CoA hydratase / 3-hydroxybutyryl-CoA epimerase / enoyl-CoA isomerase: fadB (CL52_08760), fadB (CL52_12030).
* (R,R)-Butane-2,3-diol <=> (R)-Acetoin. (R,R)-Butane-2,3-diol + NAD+ <=> (R)-Acetoin + NADH + H+ (R02946, EC 1.1.1.4). Catalysed by (R,R)-butanediol dehydrogenase / meso-butanediol dehydrogenase / diacetyl reductase: CL52_14215.
* (S)-3-Hydroxybutanoyl-CoA <=> Crotonoyl-CoA. (S)-3-Hydroxybutanoyl-CoA <=> Crotonoyl-CoA + H2O (R03026, EC 4.2.1.17). Catalysed by enoyl-CoA hydratase: CL52_10055; 3-hydroxyacyl-CoA dehydrogenase / enoyl-CoA hydratase / 3-hydroxybutyryl-CoA epimerase / enoyl-CoA isomerase: fadB.
* (S)-2-Methylbutanoyl-CoA <=> 2-Methylbut-2-enoyl-CoA. (S)-2-Methylbutanoyl-CoA + Acceptor <=> 2-Methylbut-2-enoyl-CoA + Reduced acceptor (R03172, EC 1.3.8.1, 1.3.8.7). Catalysed by butyryl-CoA dehydrogenase: CL52_10095; acyl-CoA dehydrogenase: CL52_09405, CL52_10790, CL52_16985.
* 5-Phosphoribosylamine <=> 5'-Phosphoribosylglycinamide. ATP + 5-Phosphoribosylamine + Glycine <=> ADP + Orthophosphate + 5'-Phosphoribosylglycinamide (R04144, EC 6.3.4.13). Catalysed by phosphoribosylamine---glycine ligase: CL52_04655.
* 5'-Phosphoribosylglycinamide <=> 5'-Phosphoribosyl-N-formylglycinamide. 10-Formyltetrahydrofolate + 5'-Phosphoribosylglycinamide <=> Tetrahydrofolate + 5'-Phosphoribosyl-N-formylglycinamide (R04325, EC 2.1.2.2). Catalysed by phosphoribosylglycinamide formyltransferase 1: CL52_13960.
* 5'-Phosphoribosyl-N-formylglycinamide <=> 2-(Formamido)-N1-(5'-phosphoribosyl)acetamidine. ATP + 5'-Phosphoribosyl-N-formylglycinamide + L-Glutamine + H2O <=> ADP + Orthophosphate + 2-(Formamido)-N1-(5'-phosphoribosyl)acetamidine + L-Glutamate (R04463, EC 6.3.5.3). Catalysed by phosphoribosylformylglycinamidine synthase: CL52_15495.
* 2-(Formamido)-N1-(5'-phosphoribosyl)acetamidine <=> Aminoimidazole ribotide. ATP + 2-(Formamido)-N1-(5'-phosphoribosyl)acetamidine <=> ADP + Orthophosphate + Aminoimidazole ribotide (R04208, EC 6.3.3.1). Catalysed by phosphoribosylformylglycinamidine cyclo-ligase: CL52_13955.
* Aminoimidazole ribotide <=> 5-Carboxyamino-1-(5-phospho-D-ribosyl)imidazole. ATP + Aminoimidazole ribotide + HCO3- <=> ADP + Orthophosphate + 5-Carboxyamino-1-(5-phospho-D-ribosyl)imidazole (R07404, EC 6.3.4.18). Catalysed by 5-(carboxyamino)imidazole ribonucleotide synthase: CL52_19685.
* 5-Carboxyamino-1-(5-phospho-D-ribosyl)imidazole <=> 1-(5-Phospho-D-ribosyl)-5-amino-4-imidazolecarboxylate (R07405, EC 5.4.99.18). Catalysed by 5-(carboxyamino)imidazole ribonucleotide mutase: CL52_19690.
* 1-(5-Phospho-D-ribosyl)-5-amino-4-imidazolecarboxylate <=> 1-(5'-Phosphoribosyl)-5-amino-4-(N-succinocarboxamide)-imidazole. ATP + 1-(5-Phospho-D-ribosyl)-5-amino-4-imidazolecarboxylate + L-Aspartate <=> ADP + Orthophosphate + 1-(5'-Phosphoribosyl)-5-amino-4-(N-succinocarboxamide)-imidazole (R04591, EC 6.3.2.6). Catalysed by phosphoribosylaminoimidazole-succinocarboxamide synthase: CL52_13740.
* 1-(5'-Phosphoribosyl)-5-amino-4-(N-succinocarboxamide)-imidazole <=> 1-(5'-Phosphoribosyl)-5-amino-4-imidazolecarboxamide. 1-(5'-Phosphoribosyl)-5-amino-4-(N-succinocarboxamide)-imidazole <=> Fumarate + 1-(5'-Phosphoribosyl)-5-amino-4-imidazolecarboxamide (R04559, EC 4.3.2.2). Catalysed by adenylosuccinate lyase: CL52_10290.
* 1-(5'-Phosphoribosyl)-5-amino-4-imidazolecarboxamide <=> 1-(5'-Phosphoribosyl)-5-formamido-4-imidazolecarboxamide. 10-Formyltetrahydrofolate + 1-(5'-Phosphoribosyl)-5-amino-4-imidazolecarboxamide <=> Tetrahydrofolate + 1-(5'-Phosphoribosyl)-5-formamido-4-imidazolecarboxamide (R04560, EC 2.1.2.3). Catalysed by phosphoribosylaminoimidazolecarboxamide formyltransferase / IMP cyclohydrolase: purH.
* 5'-Phosphoribosylglycinamide <=> 5'-Phosphoribosyl-N-formylglycinamide. Formate + ATP + 5'-Phosphoribosylglycinamide <=> ADP + Orthophosphate + 5'-Phosphoribosyl-N-formylglycinamide (R06974, EC 6.3.1.21). Catalysed by phosphoribosylglycinamide formyltransferase 2: purT (CL52_15460).
* (2S,3S)-3-Hydroxy-2-methylbutanoyl-CoA <=> 2-Methylacetoacetyl-CoA. (2S,3S)-3-Hydroxy-2-methylbutanoyl-CoA + NAD+ <=> 2-Methylacetoacetyl-CoA + NADH + H+ (R04203, EC 1.1.1.35). Catalysed by 3-hydroxyacyl-CoA dehydrogenase / enoyl-CoA hydratase / 3-hydroxybutyryl-CoA epimerase / enoyl-CoA isomerase: fadB.
* (2S,3S)-3-Hydroxy-2-methylbutanoyl-CoA <=> 2-Methylbut-2-enoyl-CoA. (2S,3S)-3-Hydroxy-2-methylbutanoyl-CoA <=> 2-Methylbut-2-enoyl-CoA + H2O (R04204, EC 4.2.1.17). Catalysed by enoyl-CoA hydratase: CL52_10055; 3-hydroxyacyl-CoA dehydrogenase / enoyl-CoA hydratase / 3-hydroxybutyryl-CoA epimerase / enoyl-CoA isomerase: fadB.
* 2-Octaprenyl-6-methoxy-1,4-benzoquinone <=> 2-Octaprenyl-3-methyl-6-methoxy-1,4-benzoquinone. 2-Octaprenyl-6-methoxy-1,4-benzoquinone + S-Adenosyl-L-methionine <=> 2-Octaprenyl-3-methyl-6-methoxy-1,4-benzoquinone + S-Adenosyl-L-homocysteine (R04990). Catalysed by demethylmenaquinone methyltransferase / 2-methoxy-6-polyprenyl-1,4-benzoquinol methylase: ubiE.
* Ethanol <=> Acetaldehyde. Ethanol + 2 Ferricytochrome c <=> 2 Ferrocytochrome c + Acetaldehyde + 2 H+ (R05198, EC 1.1.2.8). Catalysed by alcohol dehydrogenase (cytochrome c): CL52_09455, CL52_09750.
* 2-Octaprenyl-3-methyl-5-hydroxy-6-methoxy-1,4-benzoquinone <=> Ubiquinone-8. 2-Octaprenyl-3-methyl-5-hydroxy-6-methoxy-1,4-benzoquinone + S-Adenosyl-L-methionine <=> Ubiquinone-8 + S-Adenosyl-L-homocysteine (R05614, EC 2.1.1.64). Catalysed by 2-polyprenyl-6-hydroxyphenyl methylase / 3-demethylubiquinone-9 3-methyltransferase: CL52_07825.
* meso-2,3-Butanediol <=> (S)-Acetoin. meso-2,3-Butanediol + NAD+ <=> (S)-Acetoin + NADH + H+ (R10504, EC 1.1.1.-). Catalysed by (R,R)-butanediol dehydrogenase / meso-butanediol dehydrogenase / diacetyl reductase: CL52_14215.
* Dihydro-heme d1 <=> Heme d1. Dihydro-heme d1 + Acceptor <=> Heme d1 + Reduced acceptor (R12698). Catalysed by dihydro-heme d1 dehydrogenase: CL52_16915.
* UDP-glucose <=> D-Glucose 1-phosphate. UTP + D-Glucose 1-phosphate <=> Diphosphate + UDP-glucose (R00289, EC 2.7.7.9). Catalysed by UTP--glucose-1-phosphate uridylyltransferase: CL52_09030.
* Sucrose <=> D-Fructose. Sucrose + H2O <=> D-Fructose + D-Glucose (R00801, EC 3.2.1.20). Catalysed by alpha-glucosidase: CL52_16755.
* UDP-glucose <=> alpha,alpha'-Trehalose 6-phosphate. UDP-glucose + alpha-D-Glucose 6-phosphate <=> UDP + alpha,alpha'-Trehalose 6-phosphate (R02737, EC 2.4.1.15). Catalysed by trehalose 6-phosphate synthase: CL52_04875.
* alpha,alpha'-Trehalose 6-phosphate <=> alpha,alpha-Trehalose. alpha,alpha'-Trehalose 6-phosphate + H2O <=> alpha,alpha-Trehalose + Orthophosphate (R02778, EC 3.1.3.12). Catalysed by trehalose 6-phosphate phosphatase: CL52_04870.
* Enzyme N6-(dihydrolipoyl)lysine + NAD+ <=> Enzyme N6-(lipoyl)lysine + NADH + H+ (R07618, EC 1.8.1.4). Catalysed by dihydrolipoyl dehydrogenase: CL52_08290.

Other genes on the map:
* CL52_02815: sulfurtransferase [K02439; EC 2.8.1.1]
* CL52_07300: phosphate acyltransferase [K03621; EC 2.3.1.274]
* CL52_20005: carbon-nitrogen hydrolase [K12251; EC 3.5.1.53]
* CL52_04310: lipid carrier protein [K24843]

Modules complete in this genome:
* Valine/isoleucine biosynthesis, pyruvate => valine / 2-oxobutanoate => isoleucine (M00019)
* Cysteine biosynthesis, serine => cysteine (M00021)
* Shikimate pathway, phosphoenolpyruvate + erythrose-4P => chorismate (M00022)
* Tryptophan biosynthesis, chorismate => tryptophan (M00023)
* Phenylalanine biosynthesis, chorismate => phenylpyruvate => phenylalanine (M00024)
* Riboflavin biosynthesis, plants and bacteria, GTP => riboflavin/FMN/FAD (M00125)
* C10-C20 isoprenoid biosynthesis, bacteria (M00364)
* Histidine biosynthesis, PRPP => histidine (M00026)
* Tyrosine biosynthesis, chorismate => arogenate => tyrosine (M00040)
* Ubiquinone biosynthesis, prokaryotes, chorismate (+ polyprenyl-PP) => ubiquinol (M00117)
* Pantothenate biosynthesis, valine/L-aspartate => pantothenate (M00119)
* Threonine biosynthesis, aspartate => homoserine => threonine (M00018)
* Heme biosynthesis, plants and bacteria, glutamate => heme (M00121)
* C5 isoprenoid biosynthesis, non-mevalonate pathway (M00096)
* Leucine biosynthesis, 2-oxoisovalerate => 2-oxoisocaproate (M00432)
* Siroheme biosynthesis, glutamyl-tRNA => siroheme (M00846)
* dTDP-L-Rha biosynthesis, Glc-1P => dTDP-L-Rha (M00793)
* Ubiquinone biosynthesis, O2-independent, prokaryotes, chorismate (+ polyprenyl-PP) => ubiquinol (M00989)
